# Carbon fixation pathways in prokaryotes - Psychrobacillus sp. INOP01
KEGG pathway psyb00720
Organism: Psychrobacillus sp. INOP01 (Prokaryotes > Bacteria > Bacilli > Psychrobacillus)
Derived from the reference map by orthology, which does not show that the pathway is active here.
Class: Metabolism > Energy metabolism

Carbon fixation is an important pathway for autotrophs living in various environments. Plants and cyanobacteria fix CO2 as organic compounds using solar energy mainly by the reductive pentose phosphate cycle (also called Calvin cycle, Calvin-Benson cycle, or Calvin-Benson-Bassham cycle). There are, at least, five additional carbon fixation pathways known to exist in autotrophic bacteria and archaea, which differ in reducing compounds, energy source, and oxygen sensitivity of enzymes. (i) The reductive citric acid cycle (Arnon-Buchanan cycle) is found in microaerophiles and anaerobes, such as green sulfur bacteria. In one complete turn of this cycle, four molecules of CO2 are fixed by the enzymes that are sensitive to oxygen, resulting in the production of one molecule of oxaloacetate, which is itself an intermediate of the cycle. (ii) The reductive acetyl-CoA pathway (Wood-Ljungdahl pathway) is found in strictly anaerobic bacteria and archaea (Proteobacteria, Planctomycetes, Spirochaetes, and Euryarchaeota), some of which are methane-forming. A bifunctional enzyme, carbon monoxide dehydrogenase/acetyl-CoA synthase, catalyzes the reactions from CO2 to CO and from CO2 to a methyl group, and then to generate acetyl-CoA. (iii) The 3-hydroxypropionate bicycle is found in some green non-sulphur bacteria of the family Chloroflexaceae. In one complete turn of this bicycle, three molecules of bicarbonate are converted into one molecule of pyruvate. In addition, this bicycle provides the secondary benefit of useful intermediates for biosynthesis: acetyl-CoA, glyoxylate, and succinyl-CoA. (iv) The hydroxypropionate-hydroxybutyrate cycle is found in aerobic Crenarchaeota, Acidianus, Metallosphaera, and Sulfolobales. Some of the intermediates and the carboxylation reactions are the same as in the 3-hydroxypropionate bicycle. One complete turn of this cycle generates two molecules of acetyl-CoA, one of which is reutilized in the the cycle and the other is removed for cell material biosynthesis. (v) The dicarboxylate-hydroxybutyrate cycle was named after its intermediates: succinate (a kind of dicarboxylate) and hydroxybutyrate. This cycle has been found only in Ignicoccus hospitals, a strictly anaerobic hyperthermophilic archaea. Recent genome study suggests that this cycle may exist in Desulfurococcales (to which Ignicoccus belongs) and Thermoproteales (a taxon close to the origin of archaea). The first half of the cycle, from acetyl-CoA to succinate-CoA, corresponds to the reductive citric acid cycle and the latter half of the cycle, from succinate-CoA to two molecules of acetyl-CoA, corresponds to the hydroxypropionate-hydroxybutyrate cycle.

Phosphate acetyltransferase-acetate kinase pathway, acetyl-CoA => acetate (module M00579, complete in this genome):
1) Acetyl-CoA <=> Acetyl phosphate. Acetyl-CoA + Orthophosphate <=> CoA + Acetyl phosphate (R00230, EC 2.3.1.8). Catalysed by phosphate acetyltransferase: pta (KD050_14210); putative phosphotransacetylase: pduL (KD050_10205).
2) Acetyl phosphate <=> Acetate. ATP + Acetate <=> ADP + Acetyl phosphate (R00315, EC 2.7.2.1). Catalysed by acetate kinase: KD050_03415.

Reductive citrate cycle (Arnon-Buchanan cycle) (module M00173, partly present):
1) Acetyl-CoA => Pyruvate. 2 Reduced ferredoxin + Acetyl-CoA + CO2 + 2 H+ <=> 2 Oxidized ferredoxin + Pyruvate + CoA (R01196, EC 1.2.7.11). Catalysed by 2-oxoglutarate/2-oxoacid ferredoxin oxidoreductase subunit alpha: KD050_17990; 2-oxoglutarate/2-oxoacid ferredoxin oxidoreductase subunit beta: KD050_17995.
2) Pyruvate => Phosphoenolpyruvate. Reaction R00199 or R00206. No gene is listed for this step.
3) Phosphoenolpyruvate => Oxaloacetate. Reaction R00345. No gene is listed for this step.
Alternative to steps 2-3: Pyruvate => Oxaloacetate. ATP + Pyruvate + HCO3- <=> ADP + Orthophosphate + Oxaloacetate (R00344, EC 6.4.1.1). Catalysed by pyruvate carboxylase: pyc (KD050_16955).
4) Oxaloacetate => (S)-Malate. (S)-Malate + NAD+ <=> Oxaloacetate + NADH + H+ (R00342, EC 1.1.1.37). Catalysed by malate dehydrogenase: mdh (KD050_03300), mdh (KD050_10190).
5) (S)-Malate <=> Fumarate. (S)-Malate <=> Fumarate + H2O (R01082, EC 4.2.1.2). Catalysed by fumarate hydratase, class I: KD050_06145; fumarate hydratase, class II: fumC (KD050_08695).
6) Fumarate <=> Succinate. Quinone + Succinate <=> Hydroquinone + Fumarate (R02164, EC 1.3.5.1). Catalysed by succinate dehydrogenase flavoprotein subunit: sdhA (KD050_03010); succinate dehydrogenase iron-sulfur subunit: sdhB (KD050_03005); succinate dehydrogenase cytochrome b subunit: KD050_03015.
7) Succinate => Succinyl-CoA. ATP + Succinate + CoA <=> ADP + Orthophosphate + Succinyl-CoA (R00405, EC 6.2.1.5). Catalysed by succinyl-CoA synthetase alpha subunit: sucD (KD050_17555); succinyl-CoA synthetase beta subunit: sucC (KD050_17550).
8) Succinyl-CoA => 2-Oxoglutarate. 2 Reduced ferredoxin + Succinyl-CoA + CO2 + 2 H+ <=> 2 Oxidized ferredoxin + 2-Oxoglutarate + CoA (R01197, EC 1.2.7.11, 1.2.7.3). Catalysed by 2-oxoglutarate/2-oxoacid ferredoxin oxidoreductase subunit alpha: KD050_17990; 2-oxoglutarate/2-oxoacid ferredoxin oxidoreductase subunit beta: KD050_17995.
9) 2-Oxoglutarate => Isocitrate. Isocitrate + NADP+ <=> 2-Oxoglutarate + CO2 + NADPH + H+ (R00267, EC 1.1.1.42). Catalysed by isocitrate dehydrogenase: icd (KD050_03305).
10) Isocitrate => cis-Aconitate. Isocitrate <=> cis-Aconitate + H2O (R01900, EC 4.2.1.3). Catalysed by aconitate hydratase A / 2-methylisocitrate dehydratase: acnA (KD050_00620).
11) cis-Aconitate => Citrate. Citrate <=> cis-Aconitate + H2O (R01325, EC 4.2.1.3). Catalysed by aconitate hydratase A / 2-methylisocitrate dehydratase: acnA.
12) Citrate => (3S)-Citryl-CoA. Reaction R01322. No gene is listed for this step.
13) (3S)-Citryl-CoA => Oxaloacetate + Acetyl-CoA. Reaction R00354. No gene is listed for this step.

Further reactions:
Acetyl-CoA => Malonyl-CoA. ATP + Acetyl-CoA + HCO3- <=> ADP + Orthophosphate + Malonyl-CoA (R00742, EC 6.4.1.2). Catalysed by acetyl-CoA carboxylase, biotin carboxylase subunit: accC (KD050_01900), KD050_17100; acetyl-CoA carboxylase carboxyl transferase subunit alpha: KD050_03335; acetyl-CoA carboxylase carboxyl transferase subunit beta: KD050_03340; acetyl-CoA carboxylase biotin carboxyl carrier protein: KD050_17105.
(S)-Methylmalonyl-CoA => (R)-Methylmalonyl-CoA. (R)-Methylmalonyl-CoA <=> (S)-Methylmalonyl-CoA (R02765, EC 5.1.99.1). Catalysed by methylmalonyl-CoA/ethylmalonyl-CoA epimerase: KD050_00750, mce (KD050_01560).
(R)-Methylmalonyl-CoA <=> Succinyl-CoA (R00833, EC 5.4.99.2). Catalysed by methylmalonyl-CoA mutase: scpA (KD050_01580), KD050_01585.
Acetoacetyl-CoA => Acetyl-CoA. 2 Acetyl-CoA <=> CoA + Acetoacetyl-CoA (R00238, EC 2.3.1.9). Catalysed by acetyl-CoA C-acetyltransferase: KD050_07555, KD050_12890, KD050_14355, KD050_19130.
10-Formyltetrahydrofolate => 5,10-Methenyltetrahydrofolate. 5,10-Methenyltetrahydrofolate + H2O <=> 10-Formyltetrahydrofolate + H+ (R01655, EC 3.5.4.9). Catalysed by methylenetetrahydrofolate dehydrogenase (NADP+) / methenyltetrahydrofolate cyclohydrolase: folD (KD050_01885).
5,10-Methenyltetrahydrofolate => 5,10-Methylenetetrahydrofolate. 5,10-Methylenetetrahydrofolate + NADP+ <=> 5,10-Methenyltetrahydrofolate + NADPH (R01220, EC 1.5.1.5). Catalysed by methylenetetrahydrofolate dehydrogenase (NADP+) / methenyltetrahydrofolate cyclohydrolase: folD.
Acetate => Acetyl-CoA. ATP + Acetate + CoA <=> AMP + Diphosphate + Acetyl-CoA (R00235, EC 6.2.1.1). Catalysed by acetyl-CoA synthetase: KD050_03450, acsA (KD050_03610).

Modules complete in this genome:
Phosphate acetyltransferase-acetate kinase pathway, acetyl-CoA => acetate (M00579)
